A KEGG organism pathway
Organism: Bordetella pertussis B1917 (Prokaryotes > Bacteria > Betaproteobacteria > Bordetella)
Derived from the reference map by orthology, which does not show that the pathway is active here.

Reactions
- 1-Acyl-sn-glycerol 3-phosphate => Phosphatidate. Phosphatidate + CoA <=> 1-Acyl-sn-glycerol 3-phosphate + Acyl-CoA (R02241, EC 2.3.1.51). Catalysed by 1-acyl-sn-glycerol-3-phosphate acyltransferase: B1917_0039, B1917_0325.
- Glycerol => sn-Glycerol 3-phosphate. ATP + Glycerol <=> ADP + sn-Glycerol 3-phosphate (R00847, EC 2.7.1.30). Catalysed by glycerol kinase: glpK (B1917_3836).
- Acyl phosphate + sn-Glycerol 3-phosphate => 1-Acyl-sn-glycerol 3-phosphate. Acyl phosphate + sn-Glycerol 3-phosphate <=> 1-Acyl-sn-glycerol 3-phosphate + Orthophosphate (R12241, EC 2.3.1.275). Catalysed by acyl phosphate:glycerol-3-phosphate acyltransferase: B1917_2117.
- 1,2-Diacyl-sn-glycerol => Phosphatidate. ATP + 1,2-Diacyl-sn-glycerol <=> ADP + Phosphatidate (R02240, EC 2.7.1.107). Catalysed by diacylglycerol kinase (ATP): dgkA (B1917_3271).
- 1,2-Diacyl-sn-glycerol => 1,2-Diacyl-3-alpha-D-glucosyl-sn-glycerol. UDP-glucose + 1,2-Diacyl-sn-glycerol <=> UDP + 1,2-Diacyl-3-alpha-D-glucosyl-sn-glycerol (R10850, EC 2.4.1.337). Catalysed by 1,2-diacylglycerol 3-alpha-glucosyltransferase/glucuronosyltransferase: B1917_0753.
- D-Glyceraldehyde <=> D-Glycerate. D-Glyceraldehyde + NAD+ + H2O <=> D-Glycerate + NADH + H+ (R01752, EC 1.2.1.3). Catalysed by aldehyde dehydrogenase (NAD+): B1917_3598.
- D-Glycerate => 2-Phospho-D-glycerate. D-Glycerate + ATP <=> 2-Phospho-D-glycerate + ADP (R08572, EC 2.7.1.165). Catalysed by glycerate 2-kinase: garK (B1917_3114).
- Acyl-[acyl-carrier protein] => Acyl phosphate. Acyl-[acyl-carrier protein] + Orthophosphate <=> Acyl phosphate + Acyl-carrier protein (R12240, EC 2.3.1.274). Catalysed by phosphate acyltransferase: B1917_2356.

Name of this pathway: Glycerolipid metabolism - Bordetella pertussis B1917
KEGG pathway bpet00561
Class: Metabolism > Lipid metabolism
